One subsystem of AGORA 1.03 Aeromonas media WS, a genome-scale metabolic model of Aeromonas media WS: 6 reactions and 11 genes.

reaction | equation | compartment | EC | gene rule | PMID
Nitrogen:(NAD) oxidoreductase (N2O-forming) | H+ + Nitrous oxide + NADH => H2O + Nitrogen + NAD+ | cytosol | - | g.239700.CDS.322 | -
nitric oxide dioxygenase | NADH + 2 Nitric oxide + 2 O2 => H+ + NAD+ + 2 Nitrate | cytosol | 1.14.12.17 | g.239700.CDS.1669 | -
Nitrate reductase (Ubiquinol-8) | 2 H+ [cytosol] + Nitrate [cytosol] + Ubiquinol-8 [cytosol] => H2O [cytosol] + 2 H+ [extracellular space] + Nitrite [cytosol] + Ubiquinone-8 [cytosol] | several | - | g.239700.CDS.2391 or g.239700.CDS.2244 or (g.239700.CDS.2181 and g.239700.CDS.2082 and g.239700.CDS.1945 and g.239700.CDS.2314) | -
Nitrate reductase (Menaquinol-8) | 2 H+ [cytosol] + Menaquinol 8 [cytosol] + Nitrate [cytosol] => H2O [cytosol] + 2 H+ [extracellular space] + Menaquinone 8 [cytosol] + Nitrite [cytosol] | several | - | (g.239700.CDS.490 or g.239700.CDS.2382) or g.239700.CDS.2391 or g.239700.CDS.2244 | -
nitrate reductase NADPH | H+ + NADPH + Nitrate => H2O + NADP+ + Nitrite | cytosol | - | g.239700.CDS.3794 | -
nitric oxide dioxygenase | NADPH + 2 Nitric oxide + 2 O2 => H+ + NADP+ + 2 Nitrate | cytosol | 1.14.12.17 | g.239700.CDS.1669 | -

Subsystem: Nitrogen metabolism